oleate biosynthesis IV (anaerobic) in Roseicyclus elongatus
Subsystem of Roseibacterium-elongatum (paromita98/RECONSTRUCTION-OF-GENOME-SCALE-METABOLIC-MODEL), a genome-scale metabolic model of Roseicyclus elongatus. It holds 57 reactions and 9 genes.

1. Dodecanoyl-[acyl-carrier protein]:malonyl-CoA C-acyltransferase(decarboxylating, oxoacyl- and enoyl-reducing), EC 1.3.1.9
   H+ + NADH + (2E)-Dodecenoyl-[acp] => NAD + Dodecanoyl-ACP  (cytosol)
   Genes: NZ_CP004372_1_2339154_2339912 or NZ_CP004372_1_2574531_2573767 or NZ_CP004372_1_564918_566282 or NZ_CP004372_1_686405_685023
   KEGG R04724; MetaNetX MNXR109080

2. dodecanoyl-[acyl-carrier-protein]:malonyl-[acyl-carrier-protein] C-acyltransferase (decarboxylating), EC 2.3.1.179, 2.3.1.41
   H+ + Dodecanoyl-ACP + Malonyl-acyl-carrierprotein- => CO2 + 3-oxotetradecanoyl-acp + ACP  (cytosol)
   Genes: NZ_CP004372_1_2315392_2316636 or NZ_CP004372_1_2337921_2339135 or NZ_CP004372_1_2444544_2443573 or NZ_CP004372_1_2865011_2863818 or NZ_CP004372_1_564918_566282 or NZ_CP004372_1_686405_685023
   KEGG R04726; MetaNetX MNXR109082

3. (3R)-3-Hydroxytetradecanoyl-[acyl-carrier-protein]:NADP+ oxidoreductase, EC 1.1.1.100
   NADP + HMA <=> H+ + NADPH + 3-oxotetradecanoyl-acp  (cytosol)
   Genes: NZ_CP004372_1_2314027_2314761 or NZ_CP004372_1_564918_566282 or NZ_CP004372_1_686405_685023
   KEGG R04566; MetaNetX MNXR94944

4. (3R)-3-Hydroxybutanoyl-[acyl-carrier-protein] hydro-lyase, EC 4.2.1.59, 4.2.1.58, 4.2.1.60, 4.2.1.61
   (R)-3-Hydroxybutanoyl-[acyl-carrier protein] => H2O + But-2-enoyl-[acyl-carrier protein]  (cytosol)
   KEGG R04428; MetaNetX MNXR94886

5. Butyryl-[acyl-carrier protein]:malonyl-CoA C-acyltransferase(decarboxylating, oxoacyl- and enoyl-reducing), EC 1.3.1.9
   H+ + NADH + But-2-enoyl-[acyl-carrier protein] => NAD + Butyryl-ACP  (cytosol)
   Genes: NZ_CP004372_1_2339154_2339912 or NZ_CP004372_1_2574531_2573767 or NZ_CP004372_1_564918_566282 or NZ_CP004372_1_686405_685023
   KEGG R04429; MetaNetX MNXR108883

6. butyryl-[acyl-carrier protein]:malonyl-[acyl-carrier-protein] C-acyltransferase (decarboxylating), EC 2.3.1.179, 2.3.1.41
   H+ + Butyryl-ACP + Malonyl-acyl-carrierprotein- => CO2 + 3-Oxohexanoyl-[acp] + ACP  (cytosol)
   Genes: NZ_CP004372_1_2315392_2316636 or NZ_CP004372_1_2337921_2339135 or NZ_CP004372_1_2444544_2443573 or NZ_CP004372_1_2865011_2863818 or NZ_CP004372_1_564918_566282 or NZ_CP004372_1_686405_685023
   KEGG R04952; MetaNetX MNXR109245

7. (3R)-3-Hydroxyhexanoyl-[acyl-carrier-protein]:NADP+ oxidoreductase, EC 1.1.1.100
   NADP + D-3-Hydroxyhexanoyl-[acp] <=> H+ + NADPH + 3-Oxohexanoyl-[acp]  (cytosol)
   Genes: NZ_CP004372_1_2314027_2314761 or NZ_CP004372_1_564918_566282 or NZ_CP004372_1_686405_685023
   KEGG R04953; MetaNetX MNXR94952

8. 3-hydroxyacyl-[acyl-carrier-protein] dehydratase (n-C4:0), EC 4.2.1.59, 4.2.1.58, 4.2.1.60, 4.2.1.61
   (R)-3-Hydroxyacyl-[acyl-carrier protein] <=> H2O + But-2-enoyl-[acyl-carrier protein]  (cytosol)

9. (3R)-3-Hydroxybutanoyl-[acyl-carrier-protein] hydro-lyase, EC 2.3.1.86
   D-3-Hydroxyhexanoyl-[acp] <=> H2O + (2E)-Hexenoyl-[acp]  (cytosol)
   Genes: NZ_CP004372_1_564918_566282 or NZ_CP004372_1_686405_685023
   KEGG R04954; MetaNetX MNXR94887

10. Hexanoyl-[acyl-carrier protein]:malonyl-CoA C-acyltransferase(decarboxylating, oxoacyl- and enoyl-reducing), EC 1.3.1.9
   H+ + NADH + (2E)-Hexenoyl-[acp] => NAD + Hexanoyl-ACP  (cytosol)
   Genes: NZ_CP004372_1_2339154_2339912 or NZ_CP004372_1_2574531_2573767 or NZ_CP004372_1_564918_566282 or NZ_CP004372_1_686405_685023
   KEGG R04955; MetaNetX MNXR109246

11. hexanoyl-[acyl-carrier protein]:malonyl-[acyl-carrier-protein] C-acyltransferase (decarboxylating), EC 2.3.1.179, 2.3.1.41
   H+ + Hexanoyl-ACP + Malonyl-acyl-carrierprotein- => CO2 + 3-oxooctanoyl-acp + ACP  (cytosol)
   Genes: NZ_CP004372_1_2315392_2316636 or NZ_CP004372_1_2337921_2339135 or NZ_CP004372_1_2444544_2443573 or NZ_CP004372_1_2865011_2863818 or NZ_CP004372_1_564918_566282 or NZ_CP004372_1_686405_685023
   KEGG R04957; MetaNetX MNXR109248

12. (3R)-3-Hydroxyoctanoyl-[acyl-carrier-protein]:NADP+ oxidoreductase, EC 1.1.1.100
   NADP + (R)-3-Hydroxyoctanoyl-[acyl-carrier protein] <=> H+ + NADPH + 3-oxooctanoyl-acp  (cytosol)
   Genes: NZ_CP004372_1_2314027_2314761 or NZ_CP004372_1_564918_566282 or NZ_CP004372_1_686405_685023
   KEGG R04536; MetaNetX MNXR94953

13. (3R)-3-Hydroxypalmitoyl-[acyl-carrier-protein] hydro-lyase, EC 2.3.1.86
   R-3-hydroxypalmitoyl-acyl-carrierprotein- <=> H2O + (2E)-Hexadecenoyl-[acp]  (cytosol)
   Genes: NZ_CP004372_1_564918_566282 or NZ_CP004372_1_686405_685023
   KEGG R04544; MetaNetX MNXR94881

14. Hexadecanoyl-[acyl-carrier protein]:malonyl-CoA C-acyltransferase(decarboxylating, oxoacyl- and enoyl-reducing), EC 1.3.1.9
   H+ + NADH + (2E)-Hexadecenoyl-[acp] => NAD + hexadecanoyl-acp  (cytosol)
   Genes: NZ_CP004372_1_2339154_2339912 or NZ_CP004372_1_2574531_2573767 or NZ_CP004372_1_564918_566282 or NZ_CP004372_1_686405_685023
   KEGG R04969; MetaNetX MNXR109258

15. trans hexadecenoyl-[acp] reductase, EC 1.3.1.9
   H+ + NADH + (2E)-Hexadecenoyl-[acp] => NAD + Palmitoyl-ACP  (cytosol)
   Genes: NZ_CP004372_1_2339154_2339912 or NZ_CP004372_1_2574531_2573767

16. 3-oxoacyl-[acyl-carrier-protein] synthase (n-C18:0), EC 2.3.1.179, 2.3.1.41
   H+ + Malonyl-acyl-carrierprotein- + Palmitoyl-ACP => CO2 + ACP + 3-Oxooctadecanoyl-[acyl-carrier protein]  (cytosol)
   Genes: NZ_CP004372_1_2315392_2316636 or NZ_CP004372_1_2337921_2339135 or NZ_CP004372_1_2865011_2863818

17. 3-oxoacyl-[acyl-carrier-protein] reductase (n-C18:0), EC 1.1.1.100
   H+ + NADPH + 3-Oxooctadecanoyl-[acyl-carrier protein] <=> NADP + R-3-Hydroxyoctadecanoyl-acyl-carrierprotein-  (cytosol)
   Genes: NZ_CP004372_1_2314027_2314761

18. 3-hydroxyacyl-[acyl-carrier-protein] dehydratase (n-C18:0), EC 4.2.1.59, 4.2.1.58, 4.2.1.60, 4.2.1.61
   R-3-Hydroxyoctadecanoyl-acyl-carrierprotein- => H2O + trans-octadec-2-enoyl-[acyl-carrier protein]  (cytosol)
   KEGG R07764; MetaNetX MNXR94883

19. (3R)-3-Hydroxybutanoyl-[acyl-carrier-protein] hydro-lyase, EC 2.3.1.86
   (R)-3-Hydroxyoctanoyl-[acyl-carrier protein] => H2O + (2E)-Octenoyl-[acp]  (cytosol)
   Genes: NZ_CP004372_1_564918_566282 or NZ_CP004372_1_686405_685023
   KEGG R04537; MetaNetX MNXR94888

20. Octanoyl-[acyl-carrier protein]:malonyl-CoA C-acyltransferase(decarboxylating, oxoacyl- and enoyl-reducing), EC 1.3.1.9
   H+ + NADH + (2E)-Octenoyl-[acp] => NAD + Octanoyl-ACP  (cytosol)
   Genes: NZ_CP004372_1_2339154_2339912 or NZ_CP004372_1_2574531_2573767 or NZ_CP004372_1_564918_566282 or NZ_CP004372_1_686405_685023
   KEGG R04958; MetaNetX MNXR109249

21. Octanoyl-[acyl-carrier protein]:malonyl-[acyl-carrier-protein] C-acyltransferase (decarboxylating), EC 2.3.1.179, 2.3.1.41
   H+ + Octanoyl-ACP + Malonyl-acyl-carrierprotein- => CO2 + 3-oxodecanoyl-acp + ACP  (cytosol)
   Genes: NZ_CP004372_1_2315392_2316636 or NZ_CP004372_1_2337921_2339135 or NZ_CP004372_1_2444544_2443573 or NZ_CP004372_1_2865011_2863818 or NZ_CP004372_1_564918_566282 or NZ_CP004372_1_686405_685023
   KEGG R04960; MetaNetX MNXR109251

22. (3R)-3-Hydroxydecanoyl-[acyl-carrier-protein]:NADP+ oxidoreductase, EC 1.1.1.100
   H+ + NADPH + 3-oxodecanoyl-acp => NADP + (R)-3-Hydroxydecanoyl-[acyl-carrier protein]  (cytosol)
   Genes: NZ_CP004372_1_2314027_2314761 or NZ_CP004372_1_564918_566282 or NZ_CP004372_1_686405_685023
   KEGG R04534; MetaNetX MNXR94941

23. (3R)-3-Hydroxybutanoyl-[acyl-carrier-protein] hydro-lyase, EC 2.3.1.86
   (R)-3-Hydroxydecanoyl-[acyl-carrier protein] <=> H2O + (2E)-Decenoyl-[acp]  (cytosol)
   Genes: NZ_CP004372_1_564918_566282 or NZ_CP004372_1_686405_685023
   KEGG R04535; MetaNetX MNXR94876

24. Decanoyl-[acyl-carrier protein]:malonyl-CoA C-acyltransferase(decarboxylating, oxoacyl- and enoyl-reducing), EC 1.3.1.9
   H+ + NADH + (2E)-Decenoyl-[acp] => NAD + Decanoyl-ACP  (cytosol)
   Genes: NZ_CP004372_1_2339154_2339912 or NZ_CP004372_1_2574531_2573767 or NZ_CP004372_1_564918_566282 or NZ_CP004372_1_686405_685023
   KEGG R04961; MetaNetX MNXR109252

25. Decanoyl-[acyl-carrier protein]:malonyl-[acyl-carrier-protein] C-acyltransferase (decarboxylating), EC 2.3.1.179, 2.3.1.41
   H+ + Decanoyl-ACP + Malonyl-acyl-carrierprotein- => CO2 + 3-oxododecanoyl-acp + ACP  (cytosol)
   Genes: NZ_CP004372_1_2315392_2316636 or NZ_CP004372_1_2337921_2339135 or NZ_CP004372_1_2444544_2443573 or NZ_CP004372_1_2865011_2863818 or NZ_CP004372_1_564918_566282 or NZ_CP004372_1_686405_685023
   KEGG R04963; MetaNetX MNXR109254

26. (3R)-3-Hydroxydodecanoyl-[acyl-carrier-protein]:NADP+ oxidoreductase, EC 1.1.1.100
   NADP + D-3-Hydroxydodecanoyl-[acp] <=> H+ + NADPH + 3-oxododecanoyl-acp  (cytosol)
   Genes: NZ_CP004372_1_2314027_2314761 or NZ_CP004372_1_564918_566282 or NZ_CP004372_1_686405_685023
   KEGG R04964; MetaNetX MNXR94942

27. (3R)-3-Hydroxypalmitoyl-[acyl-carrier-protein] hydro-lyase, EC 2.3.1.86
   HMA <=> H2O + (2E)-Tetradecenoyl-[acp]  (cytosol)
   Genes: NZ_CP004372_1_564918_566282 or NZ_CP004372_1_686405_685023
   KEGG R04568; MetaNetX MNXR94879

28. Tetradecanoyl-[acyl-carrier protein]:malonyl-CoA C-acyltransferase(decarboxylating, oxoacyl- and enoyl-reducing), EC 1.3.1.9
   H+ + NADH + (2E)-Tetradecenoyl-[acp] => NAD + Myristoyl-ACP  (cytosol)
   Genes: NZ_CP004372_1_2339154_2339912 or NZ_CP004372_1_2574531_2573767 or NZ_CP004372_1_564918_566282 or NZ_CP004372_1_686405_685023
   KEGG R04966; MetaNetX MNXR109255

29. Tetradecanoyl-[acyl-carrier protein]:malonyl-[acyl-carrier-protein] C-acyltransferase (decarboxylating), EC 2.3.1.179, 2.3.1.41
   H+ + Myristoyl-ACP + Malonyl-acyl-carrierprotein- => CO2 + 3-oxohexadecanoyl-acp + ACP  (cytosol)
   Genes: NZ_CP004372_1_2315392_2316636 or NZ_CP004372_1_2337921_2339135 or NZ_CP004372_1_2444544_2443573 or NZ_CP004372_1_2865011_2863818 or NZ_CP004372_1_564918_566282 or NZ_CP004372_1_686405_685023
   KEGG R04968; MetaNetX MNXR109257

30. (3R)-3-Hydroxypalmitoyl-[acyl-carrier-protein]:NADP+ oxidoreductase, EC 1.1.1.100
   NADP + R-3-hydroxypalmitoyl-acyl-carrierprotein- <=> H+ + NADPH + 3-oxohexadecanoyl-acp  (cytosol)
   Genes: NZ_CP004372_1_2314027_2314761 or NZ_CP004372_1_564918_566282 or NZ_CP004372_1_686405_685023
   KEGG R04543; MetaNetX MNXR94946

31. (3R)-3-Hydroxybutanoyl-[acyl-carrier protein]:NADP+ oxidoreductase, EC 1.1.1.100
   NADP + (R)-3-Hydroxybutanoyl-[acyl-carrier protein] <=> H+ + NADPH + Acetoacetyl-ACP  (cytosol)
   Genes: NZ_CP004372_1_2314027_2314761 or NZ_CP004372_1_564918_566282 or NZ_CP004372_1_686405_685023
   KEGG R04533; MetaNetX MNXR94951

32. acyl-[acyl-carrier-protein]:NAD+ oxidoreductase, EC 1.3.1.9
   H+ + NADH + trans-2,3-Dehydroacyl-[acyl-carrier protein] => NAD + Acyl-[acyl-carrier protein]  (cytosol)
   Genes: NZ_CP004372_1_2339154_2339912 or NZ_CP004372_1_2574531_2573767
   KEGG R01403; MetaNetX MNXR106970

33. (3R)-3-Hydroxypalmitoyl-[acyl-carrier protein] hydro-lyase, EC 4.2.1.59, 4.2.1.58, 4.2.1.60, 4.2.1.61
   R-3-hydroxypalmitoyl-acyl-carrierprotein- <=> H2O + 2-Hexadecenoyl-[acyl-carrier protein]  (cytosol)

34. rxn07579, EC 1.3.1.9
   H+ + NADH + (2E)-Octadecenoyl-[acp] => NAD + Stearoyl-[acyl-carrier protein]  (cytosol)
   Genes: NZ_CP004372_1_2339154_2339912 or NZ_CP004372_1_2574531_2573767
   KEGG R07765; MetaNetX MNXR111353

35. 3-oxoacyl-[acyl-carrier-protein] synthase (n-C12:1), EC 2.3.1.179, 2.3.1.41
   H+ + Malonyl-acyl-carrierprotein- + cis-dec-3-enoyl-[acyl-carrier protein] => CO2 + ACP + 3-oxo-cis-dodec-5-enoyl-[acyl-carrier protein]  (cytosol)
   Genes: NZ_CP004372_1_2315392_2316636 or NZ_CP004372_1_2337921_2339135 or NZ_CP004372_1_2865011_2863818

36. 3-oxoacyl-[acyl-carrier-protein] reductase (n-C12:1), EC 1.1.1.100
   H+ + NADPH + 3-oxo-cis-dodec-5-enoyl-[acyl-carrier protein] <=> NADP + (R)-3-hydroxy-cis-dodec-5-enoyl-[acyl-carrier protein]  (cytosol)
   Genes: NZ_CP004372_1_2314027_2314761

37. 3-hydroxyacyl-[acyl-carrier-protein] dehydratase (n-C12:1), EC 4.2.1.59, 4.2.1.58, 4.2.1.60, 4.2.1.61
   (R)-3-hydroxy-cis-dodec-5-enoyl-[acyl-carrier protein] => H2O + trans-3-cis-5-dodecenoyl-[acyl-carrier protein]  (cytosol)

38. enoyl-[acyl-carrier-protein] reductase (NADH) (n-C12:1), EC 1.3.1.9
   H+ + NADH + trans-3-cis-5-dodecenoyl-[acyl-carrier protein] <=> NAD + cis-dodec-5-enoyl-[acyl-carrier protein]  (cytosol)
   Genes: NZ_CP004372_1_2339154_2339912 or NZ_CP004372_1_2574531_2573767

39. 3-oxoacyl-[acyl-carrier-protein] synthase (n-C14:1), EC 2.3.1.179, 2.3.1.41
   H+ + Malonyl-acyl-carrierprotein- + cis-dodec-5-enoyl-[acyl-carrier protein] => CO2 + ACP + 3-oxo-cis-myristol-7-eoyl-[acyl-carrier protein]  (cytosol)
   Genes: NZ_CP004372_1_2315392_2316636 or NZ_CP004372_1_2337921_2339135 or NZ_CP004372_1_2865011_2863818

40. 3-oxoacyl-[acyl-carrier-protein] reductase (n-C14:1), EC 1.1.1.100
   H+ + NADPH + 3-oxo-cis-myristol-7-eoyl-[acyl-carrier protein] <=> NADP + (R)-3-hydroxy-cis-myristol-7-eoyl-[acyl-carrier protein]  (cytosol)
   Genes: NZ_CP004372_1_2314027_2314761

41. 3-hydroxyacyl-[acyl-carrier-protein] dehydratase (n-C14:1), EC 4.2.1.59, 4.2.1.58, 4.2.1.60, 4.2.1.61
   (R)-3-hydroxy-cis-myristol-7-eoyl-[acyl-carrier protein] => H2O + trans-3-cis-7-myristoleoyl-[acyl-carrier protein]  (cytosol)

42. enoyl-[acyl-carrier-protein] reductase (NADH) (n-C14:1), EC 1.3.1.9
   H+ + NADH + trans-3-cis-7-myristoleoyl-[acyl-carrier protein] <=> NAD + Tetradecenoyl-ACP  (cytosol)
   Genes: NZ_CP004372_1_2339154_2339912 or NZ_CP004372_1_2574531_2573767

43. 3-oxoacyl-[acyl-carrier-protein] synthase (n-C16:1), EC 2.3.1.179, 2.3.1.41
   H+ + Malonyl-acyl-carrierprotein- + Tetradecenoyl-ACP => CO2 + ACP + 3-oxo-cis-palm-9-eoyl-[acyl-carrier protein]  (cytosol)
   Genes: NZ_CP004372_1_2315392_2316636 or NZ_CP004372_1_2337921_2339135 or NZ_CP004372_1_2865011_2863818

44. 3-oxoacyl-[acyl-carrier-protein] reductase (n-C16:1), EC 1.1.1.100
   H+ + NADPH + 3-oxo-cis-palm-9-eoyl-[acyl-carrier protein] <=> NADP + (R)-3-hydroxy-cis-palm-9-eoyl-[acyl-carrier protein]  (cytosol)
   Genes: NZ_CP004372_1_2314027_2314761

45. 3-hydroxyacyl-[acyl-carrier-protein] dehydratase (n-C16:1), EC 4.2.1.59, 4.2.1.58, 4.2.1.60, 4.2.1.61
   (R)-3-hydroxy-cis-palm-9-eoyl-[acyl-carrier protein] => H2O + trans-3-cis-9-palmitoleoyl-[acyl-carrier protein]  (cytosol)

46. enoyl-[acyl-carrier-protein] reductase (NADH) (n-C16:1), EC 1.3.1.9
   H+ + NADH + trans-3-cis-9-palmitoleoyl-[acyl-carrier protein] <=> NAD + Hexadecenoyl-ACP  (cytosol)
   Genes: NZ_CP004372_1_2339154_2339912 or NZ_CP004372_1_2574531_2573767

47. 3-oxoacyl-[acyl-carrier-protein] synthase (n-C18:1), EC 2.3.1.179, 2.3.1.41
   H+ + Malonyl-acyl-carrierprotein- + Hexadecenoyl-ACP => CO2 + ACP + 3-oxo-cis-vacc-11-enoyl-[acyl-carrier protein]  (cytosol)
   Genes: NZ_CP004372_1_2315392_2316636 or NZ_CP004372_1_2337921_2339135 or NZ_CP004372_1_2865011_2863818

48. 3-oxoacyl-[acyl-carrier-protein] reductase (n-C18:1), EC 1.1.1.100
   H+ + NADPH + 3-oxo-cis-vacc-11-enoyl-[acyl-carrier protein] <=> NADP + (R)-3-hydroxy-cis-vacc-11-enoyl-[acyl-carrier protein]  (cytosol)
   Genes: NZ_CP004372_1_2314027_2314761

49. 3-hydroxyacyl-[acyl-carrier-protein] dehydratase (n-C18:1), EC 4.2.1.59, 4.2.1.58, 4.2.1.60, 4.2.1.61
   (R)-3-hydroxy-cis-vacc-11-enoyl-[acyl-carrier protein] => H2O + trans-3-cis-11-vacceoyl-[acyl-carrier protein]  (cytosol)

50. enoyl-[acyl-carrier-protein] reductase (NADH) (n-C18:1), EC 1.3.1.9
   H+ + NADH + trans-3-cis-11-vacceoyl-[acyl-carrier protein] <=> NAD + Octadecenoyl-ACP  (cytosol)
   Genes: NZ_CP004372_1_2339154_2339912 or NZ_CP004372_1_2574531_2573767

51. b-ketoacyl synthetase (Iso-C14:0), EC 2.3.1.179, 2.3.1.41
   12 H+ + 8 NADPH + 4 Malonyl-acyl-carrierprotein- + Iso-C6:0 ACP => 4 H2O + 4 CO2 + 8 NADP + 4 ACP + Iso-C14:0 ACP  (cytosol)
   Genes: NZ_CP004372_1_2315392_2316636 or NZ_CP004372_1_2337921_2339135 or NZ_CP004372_1_2865011_2863818

52. b-ketoacyl synthetase (Iso-C15:0), EC 2.3.1.179, 2.3.1.41
   12 H+ + 8 NADPH + 4 Malonyl-acyl-carrierprotein- + Iso-C7:0 ACP => 4 H2O + 4 CO2 + 8 NADP + 4 ACP + iso-C15:0 ACP  (cytosol)
   Genes: NZ_CP004372_1_2315392_2316636 or NZ_CP004372_1_2337921_2339135 or NZ_CP004372_1_2865011_2863818

53. b-ketoacyl synthetase (C15:0), EC 2.3.1.179, 2.3.1.41
   15 H+ + 10 NADPH + 5 Malonyl-acyl-carrierprotein- + Fatty Acid (n-C5:0 ACP) => 5 H2O + 5 CO2 + 10 NADP + 5 ACP + pentadecanoyl-ACP (n-C15:0ACP)  (cytosol)
   Genes: NZ_CP004372_1_2315392_2316636 or NZ_CP004372_1_2337921_2339135 or NZ_CP004372_1_2865011_2863818

54. b-ketoacyl synthetase (Iso-C16:0), EC 2.3.1.179, 2.3.1.41
   15 H+ + 10 NADPH + 5 Malonyl-acyl-carrierprotein- + Iso-C6:0 ACP => 5 H2O + 5 CO2 + 10 NADP + 5 ACP + Iso-C16:0 ACP  (cytosol)
   Genes: NZ_CP004372_1_2315392_2316636 or NZ_CP004372_1_2337921_2339135 or NZ_CP004372_1_2865011_2863818

55. b-ketoacyl synthetase (C17:0), EC 2.3.1.179, 2.3.1.41
   18 H+ + 12 NADPH + 6 Malonyl-acyl-carrierprotein- + Fatty Acid (n-C5:0 ACP) => 6 H2O + 6 CO2 + 12 NADP + 6 ACP + heptadecanoyl-ACP (n-C17:0ACP)  (cytosol)
   Genes: NZ_CP004372_1_2315392_2316636 or NZ_CP004372_1_2337921_2339135 or NZ_CP004372_1_2865011_2863818

56. MALONYL-ACPDECARBOX-RXN, EC 2.3.1.179, 2.3.1.41
   H+ + Malonyl-acyl-carrierprotein- => CO2 + Acetyl-ACP  (cytosol)
   Genes: NZ_CP004372_1_2315392_2316636 or NZ_CP004372_1_2337921_2339135 or NZ_CP004372_1_2865011_2863818

57. Acyl-[acyl-carrier-protein]:malonyl-[acyl-carrier-protein] C-acyltransferase (decarboxylating), EC 2.3.1.179, 2.3.1.41
   H+ + Malonyl-acyl-carrierprotein- + Acetyl-ACP => CO2 + Acetoacetyl-ACP + ACP  (cytosol)
   Genes: NZ_CP004372_1_2315392_2316636 or NZ_CP004372_1_2337921_2339135 or NZ_CP004372_1_2444544_2443573 or NZ_CP004372_1_2865011_2863818 or NZ_CP004372_1_564918_566282 or NZ_CP004372_1_686405_685023
   KEGG R04355; MetaNetX MNXR100912

Genes: NZ_CP004372_1_2339154_2339912, NZ_CP004372_1_2574531_2573767, NZ_CP004372_1_564918_566282, NZ_CP004372_1_686405_685023, NZ_CP004372_1_2314027_2314761, NZ_CP004372_1_2315392_2316636, NZ_CP004372_1_2337921_2339135, NZ_CP004372_1_2444544_2443573, NZ_CP004372_1_2865011_2863818